Lysine metabolism in Acinetobacter baumannii OIFC143
Subsystem of AGORA2 Acinetobacter baumannii OIFC143, a genome-scale metabolic model of Acinetobacter baumannii OIFC143, version 2.01. It holds 10 reactions and 15 genes.

1. 4-hydroxy-tetrahydrodipicolinate synthase (4HTHDS)
   L-Aspartate 4-semialdehyde + Pyruvate <-> 4-hydroxy-tetrahydrodipicolinate + H2O + H+  (cytosol)
   Genes: 903893.3.1755.peg or 903893.3.305.peg or 903893.3.3675.peg

2. 4-hydroxy-tetrahydrodipicolinate reductase (4HTHDR)
   4-hydroxy-tetrahydrodipicolinate + H+ + NADH <-> H2O + NAD+ + 2,3,4,5-Tetrahydrodipicolinate  (cytosol)
   Genes: 903893.3.1732.peg

3. tetrahydrodipicolinate succinylase (THDPS), EC 2.3.1.117
   H2O + Succinyl-CoA + 2,3,4,5-Tetrahydrodipicolinate -> CoA + N-Succinyl-2-L-amino-6-oxoheptanedioate  (cytosol)
   Genes: 903893.3.2621.peg
   MetaNetX MNXR5036

4. succinyldiaminopimelate transaminase (SDPTA), EC 2.6.1.17
   2-Oxoglutarate + N-Succinyl-LL-2,6-diaminoheptanedioate <-> L-glutamate + N-Succinyl-2-L-amino-6-oxoheptanedioate  (cytosol)
   Genes: 903893.3.1069_9.peg
   MetaNetX MNXR32377

5. Acetyl-L,L-diaminopimelate aminotransferase (ACEDIPIT), EC 2.6.1.-
   2-Oxoglutarate + N6-Acetyl-LL-2,6-diaminoheptanedioate <-> N Acetyl L 2 amino 6 oxopimelate + L-glutamate  (cytosol)
   Genes: 903893.3.111.peg or 903893.3.2605.peg
   MetaNetX MNXR36038

6. N-acetyl-L,L-diaminopimelate deacetylase (DAPDA), EC 3.5.1.47
   H2O + N6-Acetyl-LL-2,6-diaminoheptanedioate <-> LL-2,6-Diaminoheptanedioate + Acetate  (cytosol)
   Genes: 903893.3.2556_17.peg
   MetaNetX MNXR6536

7. diaminopimelate epimerase (DAPE), EC 5.1.1.7
   LL-2,6-Diaminoheptanedioate <-> meso-2,6-Diaminoheptanedioate  (cytosol)
   Genes: ACIN5143_RS17805
   MetaNetX MNXR1432

8. diaminopimelate decarboxylase (DAPDC), EC 4.1.1.20
   meso-2,6-Diaminoheptanedioate + H+ -> CO2 + L-lysine  (cytosol)
   Genes: 903893.3.2346_21.peg or 903893.3.253_22.peg or 903893.3.995_22.peg
   MetaNetX MNXR1430

9. Lysine 2,3-aminomutase (EC 5.4.3.2) (LYSAM)
   L-lysine <-> (3S)-3,6-Diaminohexanoate  (cytosol)
   Genes: ACIN5143_RS18720
   MetaNetX MNXR3345

10. succinyl-diaminopimelate desuccinylase (SDPDS), EC 3.5.1.18
   H2O + N-Succinyl-LL-2,6-diaminoheptanedioate -> LL-2,6-Diaminoheptanedioate + Succinate  (cytosol)
   Genes: 903893.3.2375.peg
   MetaNetX MNXR4792

Genes: 903893.3.1732.peg, 903893.3.1755.peg, 903893.3.305.peg, 903893.3.3675.peg, 903893.3.111.peg, 903893.3.2605.peg, 903893.3.2556_17.peg, 903893.3.2346_21.peg, 903893.3.253_22.peg, 903893.3.995_22.peg, ACIN5143_RS17805, ACIN5143_RS18720, 903893.3.2375.peg, 903893.3.1069_9.peg, 903893.3.2621.peg